KBase model GCF_000013745.1: Biotin metabolism
Organism: Rhodopseudomonas palustris BisB18
3 reactions and 3 genes.
The model file names no subsystems; reactions are grouped by the subsystem or pathway that their identifiers have in BiGG, VMH, KEGG or MetaCyc, so a group may be only a fragment of its pathway.

reaction | equation | compartment | EC | gene rule | PMID
6-Carboxyhexanoyl-CoA:L-alanine C-carboxyhexanoyltransferase (decarboxylating) | L-Alanine + H+ + Pimeloyl-CoA -> CoA + CO2 + 8-Amino-7-oxononanoate | cytosol | 2.3.1.47 | RPC_RS10495 | -
S-Adenosyl-L-methionine:8-amino-7-oxononanoate aminotransferase | S-Adenosyl-L-methionine + 8-Amino-7-oxononanoate <-> 7-8-Diaminononanoate + S-Adenosyl-4-methylthio-2-oxobutanoate | cytosol | 2.6.1.62 | RPC_RS10485 | -
7,8-Diaminononanoate:carbon-dioxide cyclo-ligase | ATP + CO2 + 7-8-Diaminononanoate -> ADP + Phosphate + 3 H+ + Dethiobiotin | cytosol | 6.3.3.3 | RPC_RS10490 | -

Genes: RPC_RS10485, RPC_RS10490, RPC_RS10495